C5-Branched dibasic acid metabolism in an organism or community that the file does not name
Subsystem of Mergem of Mus musculus translated to metanetx (mergem v1.1.0) (natJimenez/eukaryo_methods), a genome-scale metabolic model of an organism or community that the file does not name. It holds 4 reactions and 3 genes.
The model file names no subsystems; reactions are grouped by the subsystem or pathway that their identifiers have in BiGG, VMH, KEGG or MetaCyc, so a group may be only a fragment of its pathway.

- CoA + GTP + Itaconic Acid <=> GDP + Itaconyl Coenzyme A + Orthophosphate in the mitochondrion. Itaconate--CoA ligase (GDP-forming), mitochondrial (EC 6.2.1.4), encoded by 100751457 and 100752265.
- CoA + GTP + Mesaconate <=> GDP + Mesaconyl Coenzyme A + Orthophosphate in the mitochondrion. Mesaconate--CoA ligase (GDP-forming), encoded by 100751457 and 100752265.
- ATP + CoA + Itaconic Acid => ADP + Itaconyl Coenzyme A + Orthophosphate in the mitochondrion. Itaconate  CoA ligase  ADP forming   mitochondrial (EC 6.2.1.5), encoded by 100751457 and 100761589.
- ATP + CoA + Mesaconate => ADP + Mesaconyl Coenzyme A + Orthophosphate in the mitochondrion. Mesaconate--CoA ligase (ADP-forming), mitochondrial, encoded by 100751457 and 100761589.

Genes: 100751457, 100752265, 100761589